Nitrogen metabolism in Actinomyces gerencseriae DSM 6844
Subsystem of EMBL GEMs Actinomyces gerencseriae DSM 6844, a genome-scale metabolic model of Actinomyces gerencseriae DSM 6844. It holds 5 reactions and 8 genes.
The model file names no subsystems; reactions are grouped by the subsystem or pathway that their identifiers have in BiGG, VMH, KEGG or MetaCyc, so a group may be only a fragment of its pathway.

reaction | equation | compartment | EC | gene rule | PMID
Allantoinase | Allantoin + H2O => Allantoate + H+ | cytosol | 3.5.2.5 | WP_026407117.1 or WP_026408199.1 | -
Carbamate kinase | ATP + CO2 + Ammonium <=> ADP + Carbamoyl phosphate + 2 H+ | cytosol | 2.7.2.2 | WP_026407143.1 or WP_026407166.1 or WP_026407698.1 or WP_026408201.1 | -
GLYCL 2 | CO2 + 5,10-Methylenetetrahydrofolate + NADH + Ammonium => Glycine + NAD+ + 5,6,7,8-Tetrahydrofolate | cytosol | 2.1.2.10 | WP_084436297.1 | -
Nitrite reductase (cytochrome) periplasmic | 8 H+ + Nitrite + 6 Periplasmic cytochromes c type - reduced => 2 H2O + Ammonium + 6 Periplasmic cytochromes c type oxidized | periplasm | - | WP_026408412.1 | -
Ureidoglycolate hydrolase | 2 H+ + H2O + (-)-Ureidoglycolate => CO2 + Glyoxylate + 2 Ammonium | cytosol | 3.5.3.19 | - | -